Rhodosporidium toruloides-GEM_v1.3.0 (ranaabarghout/kinGEMs): Lipoic acid metabolism
Organism: Rhodotorula toruloides NP11
5 reactions and 3 genes.
The model file names no subsystems; reactions are grouped by the subsystem or pathway that their identifiers have in BiGG, VMH, KEGG or MetaCyc, so a group may be only a fragment of its pathway.

- ATP + H+ + (R)-Lipoate -> diphosphate + Lipoyl-AMP in the cytoplasm. Putative lipoate-protein ligase A (EC 6.3.1.20) (Altered inheritance rate of mitochondria protein 22), encoded by RHTO_07201. Rhea 12913; KEGG R07770; MetaNetX MNXR101081;MNXR138545. Included by getModelFromHomology
- octanoyl-ACP + Apoprotein -> ACP1 + Protein N6-(octanoyl)lysine in the mitochondrion. octanoyl-[acp]:protein N6-octanoyltransferase (EC 2.3.1.181), encoded by RHTO_05417. KEGG R07766; MetaNetX MNXR111354. Included by getModelFromHomology
- 2 S-adenosyl-L-methionine + Protein N6-(octanoyl)lysine + 2 Sulfur donor -> 2 L-methionine + Protein N6-(lipoyl)lysine + 2 5'-Deoxyadenosine in the mitochondrion. protein N6-(octanoyl)lysine:sulfur sulfurtransferase (EC 2.8.1.8), encoded by RHTO_03571. KEGG R07767; MetaNetX MNXR111355. Included by getModelFromHomology
- octanoyl-ACP + 2 S-adenosyl-L-methionine + 2 Sulfur donor -> 2 L-methionine + Lipoyl-[acp] + 2 5'-Deoxyadenosine in the mitochondrion. octanoyl-[acp]:sulfur sulfurtransferase (EC 2.8.1.8), encoded by RHTO_03571. KEGG R07768; MetaNetX MNXR111356. Included by getModelFromHomology
- Apoprotein + Lipoyl-[acp] -> ACP1 + Protein N6-(lipoyl)lysine in the mitochondrion. lipoyl-[acp]:protein N6-lipoyltransferase (EC 2.3.1.181), encoded by RHTO_05417. KEGG R07769; MetaNetX MNXR111357. Included by getModelFromHomology